AGORA2 Escherichia coli 042: genome-scale metabolic model of Escherichia coli 042 (version 2.01)
AGORA2 reconstructs the metabolism of human-associated microbes: drafts from KBase/ModelSEED refined with the DEMETER pipeline (Heinken et al. 2023, PMID 36658342).

The model has 3608 reactions, 3131 metabolites and 1391 genes. Metabolites by compartment: cytosol 2007, extracellular space 562, periplasm 562.

Subsystems (reactions, genes):
- Transport, periplasmatic: 1156, 0
- Exchange/demand reaction: 583, 120
- Glycerophospholipid metabolism: 205, 80
- Drug metabolism: 185, 5
- Fatty acid synthesis: 131, 12
- Nucleotide interconversion: 86, 73
- Arginine and proline metabolism: 44, 64
- Cell wall biosynthesis: 39, 36
- Reactions with no subsystem: 39, 19
- Glycolysis/gluconeogenesis: 35, 65
- Xenobiotics metabolism: 35, 42
- Phenylalanine metabolism: 34, 38
- Pyruvate metabolism: 34, 71
- Valine, leucine, and isoleucine metabolism: 32, 40
- Methionine and cysteine metabolism: 32, 40
- Fructose and mannose metabolism: 30, 62
- Lipopolysaccharide biosynthesis: 30, 35
- Pentose phosphate pathway: 29, 38
- Folate metabolism: 29, 32
- Pentose and glucuronate interconversions: 28, 49
- Ubiquinone and other terpenoid-quinone biosynthesis: 28, 18
- Citric acid cycle: 26, 39
- Starch and sucrose metabolism: 24, 29
- Flavonoid, isoflavonoid, and polyphenol metabolism: 23, 21
- Pyrimidine synthesis: 23, 21
- NAD metabolism: 22, 28
- Glyoxylate and dicarboxylate metabolism: 21, 42
- Lysine metabolism: 21, 25
- Fatty acid oxidation: 21, 24
- Vitamin B12 metabolism: 21, 17
- Glycine, serine, alanine, and threonine metabolism: 20, 39
- Terpenoid backbone biosynthesis: 20, 16
- Biotin metabolism: 19, 12
- Tryptophan metabolism: 18, 28
- Peptide metabolism: 18, 10
- Propanoate metabolism: 17, 33
- Purine catabolism: 17, 24
- Aminosugar metabolism: 17, 28
- Histidine metabolism: 17, 20
- Pyrimidine catabolism: 16, 20
- Glutamate metabolism: 16, 23
- Miscellaneous: 16, 31
- Vitamin B2 metabolism: 16, 21
- Vitamin B6 metabolism: 15, 18
- Sulfur metabolism: 15, 22
- Thiamine metabolism: 15, 22
- Galactose metabolism: 15, 20
- CoA synthesis: 13, 11
- Purine synthesis: 13, 14
- Sphingolipid metabolism: 13, 7
- Alanine and aspartate metabolism: 13, 18
- Glutathione metabolism: 12, 23
- Inositol phosphate metabolism: 11, 10
- Urea cycle: 9, 18
- Heme synthesis: 9, 11
- Ascorbate and aldarate metabolism: 8, 11
- Tyrosine metabolism: 8, 18
- Butanoate metabolism: 8, 9
- Beta-alanine metabolism: 8, 18
- N-glycan degradation: 8, 7
- Nucleotide sugar metabolism: 7, 16
- Nitrogen metabolism: 7, 7
- Bile acid metabolism: 6, 2
- Plant polysaccharide degradation: 6, 5
- Others: 6, 9
- Methane metabolism: 5, 5
- O-glycan degradation: 5, 2
- Unassigned: 5, 8
- Aminobenzoate degradation: 4, 7
- Nucleotide salvage pathway: 4, 6
- Phenylpropanoid biosynthesis: 4, 2
- Cholesterol metabolism: 4, 3
- Squalene and cholesterol synthesis: 4, 8
- Geraniol degradation: 4, 9
- Vitamin A metabolism: 4, 14
- Fluorobenzoate degradation: 3, 1
- Benzoate degradation: 3, 2
- Steroid metabolism: 3, 5
- Tetrahydrobiopterin metabolism: 3, 2
- Fatty acid biosynthesis: 3, 2
- Taurine and hypotaurine metabolism: 3, 7
- ROS detoxification: 3, 9
- Zeatin biosynthesis: 2, 2
- Toluene degradation: 2, 3
- Atrazine degradation: 2, 2
- C5-branched dibasic acid metabolism: 2, 2
- Oxidative phosphorylation: 2, 3
- Biosynthesis of siderophore group nonribosomal peptides: 2, 3
- Polyketide sugar unit biosynthesis: 2, 2
- Primary amine metabolism: 2, 2
- Diterpenoid biosynthesis: 2, 1
- tRNA Charging: 2, 3
- Bile acid synthesis: 2, 12
- Histone phosphorylation: 2, 5
- Limonene and pinene degradation: 2, 3
- Naphthalene degradation: 2, 4
- CoA catabolism: 2, 3
- Isoquinoline alkaloid biosynthesis: 2, 2
- Selenoamino acid metabolism: 2, 3
- Carbon fixation pathways in prokaryotes: 1, 4
- Glycine, serine and threonine metabolism: 1, 1
- Ether lipid metabolism: 1, 1
- Transport, extracellular: 1, 0
- Nicotine degradation: 1, 1
- Heparan sulfate degradation: 1, 1
- Glycosphingolipid metabolism: 1, 1
- Arachidonic acid metabolism: 1, 2
- D-Arginine and D-ornithine metabolism: 1, 2
- Cyanoamino acid metabolism: 1, 4
- Lipoate metabolism: 1, 2
- Carbon fixation in photosynthetic organisms: 1, 1